AGORA2 Enterococcus faecium ATCC 8459: Glutathione metabolism
Organism: Enterococcus faecium ATCC 8459
8 reactions and 11 genes.

1. Alanyl Aminopeptidase (Cys-Gly), EC 3.4.11.1, 3.4.11.2, 3.4.11.23, 3.4.13.-, 3.4.13.18
   L-cysteinylglycine + H2O -> L-cysteine + Glycine  (cytosol)
   Genes: I581_RS13605 or I581_RS10075 or I581_RS10775

2. Gamma-Glutamylcysteine Synthetase, EC 6.3.2.2
   ATP + L-cysteine + L-glutamate -> ADP + gamma-L-Glutamyl-L-cysteine + H+ + phosphate  (cytosol)
   Genes: I581_RS05560

3. Glutathione Synthetase, EC 6.3.2.3
   ATP + gamma-L-Glutamyl-L-cysteine + Glycine -> ADP + Reduced glutathione + H+ + phosphate  (cytosol)
   Genes: I581_RS05560

4. glutathione:NADP+ oxidoreductase (CoA-acylating)
   CoA + Reduced glutathione + NADP+ <-> CoA-glutathione + NADPH  (cytosol)
   Genes: E6A31_RS01620 [WP_002294648.1] or I581_RS04495 or I581_RS09315

5. Glutathione: 15-HPETE oxidoreductase
   15(S)-HPETE(1-) + 2 Reduced glutathione <-> Oxidized glutathione + H2O + (15S)-15-Hydroxy-5,8,11-cis-13-trans-eicosatetraenoate  (cytosol)
   Genes: E6A31_RS02015 [WP_002289440.1]

6. glutathione disulfide reductase, EC 1.8.1.7
   2 Reduced glutathione + NADP+ <-> Oxidized glutathione + H+ + NADPH  (cytosol)
   Genes: I581_RS06265

7. Glutathione Peroxidase, EC 1.11.1.9
   2 Reduced glutathione + Hydrogen peroxide -> Oxidized glutathione + 2 H2O  (cytosol)
   Genes: E6A31_RS02015 [WP_002289440.1] or E6A31_RS02015 [WP_002289440.1]

8. trypanothione:hydroperoxide oxidoreductase
   N1,N8-Bis(glutathionyl)spermidine + Hydroperoxide <-> H2O + ROH + Trypanothione disulfide  (cytosol)
   Genes: WP_002307605.1 or ahpC [WP_002288178.1]